A KEGG organism pathway
Organism: Amycolatopsis sp. CA-230715 (Prokaryotes > Bacteria > Actinomycetota > Amycolatopsis)
The steps and any description are KEGG's general ones. This genome's genes are matched to them by orthology.
Only part of this genome's gene assignments is listed here.

[Reaction sequence 1]
(1) L-Aspartate => Iminoaspartate. L-Aspartate + Oxygen <=> Iminoaspartate + Hydrogen peroxide (R00481, EC 1.4.3.16). Catalysed by L-aspartate oxidase: nadB (HUW46_01537).
(2) Iminoaspartate => Quinolinate. Quinolinate + 2 H2O + Orthophosphate <=> Iminoaspartate + Glycerone phosphate (R04292, EC 2.5.1.72). Catalysed by quinolinate synthase: nadA (HUW46_01538).
(3) Quinolinate => Nicotinate D-ribonucleotide. Nicotinate D-ribonucleotide + Diphosphate + CO2 <=> Quinolinate + 5-Phospho-alpha-D-ribose 1-diphosphate (R03348, EC 2.4.2.19). Catalysed by nicotinate-nucleotide pyrophosphorylase (carboxylating): nadC (HUW46_01536).
(4) Nicotinate D-ribonucleotide <=> Deamino-NAD+. ATP + Nicotinate D-ribonucleotide <=> Diphosphate + Deamino-NAD+ (R03005, EC 2.7.7.18). Catalysed by nicotinate-nucleotide adenylyltransferase: nadD (HUW46_00786).
(5) Deamino-NAD+ => NAD+. ATP + Deamino-NAD+ + Ammonia <=> AMP + Diphosphate + NAD+ (R00189, EC 6.3.1.5). Catalysed by NAD+ synthase: nadE_1 (HUW46_01787). Alternatively: ATP + Deamino-NAD+ + L-Glutamine + H2O <=> AMP + Diphosphate + NAD+ + L-Glutamate (R00257, EC 6.3.5.1). Catalysed by NAD+ synthase (glutamine-hydrolysing): nadE_2 (HUW46_02477).

[Further reactions]
Maleic acid <=> Fumarate (R01087, EC 5.2.1.1). Catalysed by maleate isomerase: maiA_1 (HUW46_01835), maiA_3 (HUW46_05807), maiA_4 (HUW46_06649).
Succinate semialdehyde => Succinate. Succinate semialdehyde + NAD+ + H2O <=> Succinate + NADH + H+ (R00713, EC 1.2.1.16). Catalysed by succinate-semialdehyde dehydrogenase / glutarate-semialdehyde dehydrogenase: gabD2 (HUW46_00903), gabD1_1 (HUW46_01893), sad (HUW46_05801), gabD1_2 (HUW46_08433), gabD_2 (HUW46_09506).
Succinate semialdehyde => Succinate. Succinate semialdehyde + NADP+ + H2O <=> Succinate + NADPH + H+ (R00714, EC 1.2.1.16, 1.2.1.79). Catalysed by succinate-semialdehyde dehydrogenase / glutarate-semialdehyde dehydrogenase: gabD2, gabD1_1, sad, gabD1_2, gabD_2.
Nicotinate D-ribonucleotide <=> Nicotinate. Nicotinate D-ribonucleotide + Diphosphate + ADP + Orthophosphate <=> Nicotinate + 5-Phospho-alpha-D-ribose 1-diphosphate + ATP + H2O + H+ (R01724, EC 6.3.4.21). Catalysed by nicotinate phosphoribosyltransferase: pncB1 (HUW46_06028).
Nicotinate D-ribonucleotide => Nicotinate D-ribonucleoside. Nicotinate D-ribonucleotide + H2O <=> Nicotinate D-ribonucleoside + Orthophosphate (R03346, EC 3.1.3.5). Catalysed by 5'-nucleotidase: yhcR (HUW46_04080); 5'-nucleotidase: hdpA (HUW46_05096).
Nicotinate D-ribonucleoside <=> Nicotinate. Nicotinate D-ribonucleoside + Orthophosphate <=> Nicotinate + alpha-D-Ribose 1-phosphate + H+ (R02295, EC 2.4.2.1). Catalysed by purine-nucleoside phosphorylase: punA (HUW46_02796).
Deamino-NAD+ => Nicotinate D-ribonucleotide. Deamino-NAD+ + H2O <=> AMP + Nicotinate D-ribonucleotide (R03004, EC 3.6.1.22). Catalysed by NAD+ diphosphatase: nudC (HUW46_02531).
NAD+ => Nicotinamide D-ribonucleotide. NAD+ + H2O <=> AMP + Nicotinamide D-ribonucleotide (R00103, EC 3.6.1.22). Catalysed by NAD+ diphosphatase: nudC.
Nicotinamide D-ribonucleotide <=> NAD+. ATP + Nicotinamide D-ribonucleotide <=> Diphosphate + NAD+ (R00137, EC 2.7.7.18). Catalysed by nicotinate-nucleotide adenylyltransferase: nadD.
NAD+ => NADP+. ATP + NAD+ <=> ADP + NADP+ (R00104, EC 2.7.1.23). Catalysed by NAD+ kinase: ppnK (HUW46_00520).
NAD+ <=> NADP+. NADPH + NAD+ + H+ <=> NADP+ + NADH + H+ (R13176, EC 7.1.1.1). Catalysed by proton-translocating NAD(P)+ transhydrogenase subunit alpha: pntAA (HUW46_06523), pntA (HUW46_06524); proton-translocating NAD(P)+ transhydrogenase subunit beta: pntB (HUW46_06525).
Nicotinamide D-ribonucleotide => Nicotinate D-ribonucleotide. Nicotinamide D-ribonucleotide + H2O <=> Nicotinate D-ribonucleotide + Ammonia (R02322, EC 3.5.1.42). Catalysed by nicotinamide-nucleotide amidase: cinA (HUW46_00427).
Nicotinamide D-ribonucleotide => Nicotinamide-beta-riboside. Nicotinamide D-ribonucleotide + H2O <=> Nicotinamide-beta-riboside + Orthophosphate (R02323, EC 3.1.3.5). Catalysed by 5'-nucleotidase: yhcR; 5'-nucleotidase: hdpA.
Nicotinamide-beta-riboside <=> Nicotinamide. Nicotinamide-beta-riboside + Orthophosphate <=> Nicotinamide + alpha-D-Ribose 1-phosphate (R02294, EC 2.4.2.1). Catalysed by purine-nucleoside phosphorylase: punA.

This pathway is Nicotinate and nicotinamide metabolism - Amycolatopsis sp. CA-230715.
KEGG pathway amyz00760
Class: Metabolism > Metabolism of cofactors and vitamins

[Modules complete in this genome]
NAD biosynthesis, aspartate => quinolinate => NAD (M00115)
